Pantothenate and CoA biosynthesis in Mycoplasma mycoides subsp. mycoides SC (strain Gladysdale)
Subsystem of Path2Models BMID000000142485, a genome-scale metabolic model of Mycoplasma mycoides subsp. mycoides SC (strain Gladysdale). It holds 4 reactions and 3 genes.
The model assigns no subsystems; reactions are grouped by the KEGG pathway of their KEGG reaction, so a group may be only a fragment of its pathway. Arrows are two-way because the pipeline did not curate directions.

1. ATP:dephospho-CoA 3'-phosphotransferase, EC 2.7.1.24
   H(+) + CoA + ADP <-> ATP + 3'-dephospho-CoA(2-)  (intracellular)
   Genes: MMS_A0100

2. ATP:pantetheine-4'-phosphate adenylyltransferase, EC 2.7.7.3
   H(+) + ATP + D-pantetheine 4'-phosphate <-> diphosphate(3-) + 3'-dephospho-CoA(2-)  (intracellular)
   Genes: MMS_A0305

3. Dephospho-CoA nucleotidohydrolase, EC 3.6.1.9
   H2O + 3'-dephospho-CoA(2-) <-> 2 H(+) + AMP + D-pantetheine 4'-phosphate  (intracellular)
   Genes: MMS_A0305

4. CoA:apo-[acyl-carrier-protein] pantetheinephosphotransferase, EC 2.7.8.-, 2.7.8.7
   CoA + apo-[acyl-carrier protein] <-> adenosine 3',5'-bisphosphate + holo-[acyl-carrier protein]  (intracellular)
   Genes: MMS_A0637

Genes: MMS_A0100, MMS_A0637, MMS_A0305